One subsystem of MegaModel for ASV00336;seqs=68229;samples=314 from 1 members (ModelSEED/MicrobiomeNotebooks), a genome-scale metabolic model of Blautia hydrogenotrophica DSM 10507: 7 reactions and 4 genes.
The model file names no subsystems; reactions are grouped by the subsystem or pathway that their identifiers have in BiGG, VMH, KEGG or MetaCyc, so a group may be only a fragment of its pathway.

1. 1,4-beta-D-Glucan glucohydrolase, EC 3.2.1.21
   cellobiose + H2O => 2 D-glucose  (cytosol)

2. Maltose phosphorylase, EC 2.4.1.8
   Maltose + phosphate <=> beta D-Glucose 1-phosphate + D-glucose  (cytosol)
   Genes: 476272.5.peg.2926

3. alpha,alpha-Trehalose:orthophosphate beta-D-glucosyltransferase, EC 2.4.1.64
   Trehalose + phosphate <=> beta D-Glucose 1-phosphate + D-glucose  (cytosol)
   Genes: 476272.5.peg.2926

4. Maltodextrin glucosidase (dextrin), EC 3.2.1.20
   Dextrin + 5 H2O => 6 D-glucose  (cytosol)
   Genes: 476272.5.peg.1860

5. Glycogen phosphorylase, EC 2.4.1.1
   Glycogen + H+ + phosphate <=> glycogen(n-1) + D-Glucose 1-phosphate  (cytosol)
   Genes: 476272.5.peg.1852 or 476272.5.peg.3074

6. Isomaltose 6-alpha-D-glucanohydrolase, EC 3.2.1.10
   Isomaltose, Brachiose + H2O => 2 D-glucose  (cytosol)
   Genes: 476272.5.peg.1860

7. Alpha-Glucosidase, EC 3.2.1.20
   H2O + Maltose => 2 D-glucose  (cytosol)
   Genes: 476272.5.peg.1860

Genes: 476272.5.peg.1860, 476272.5.peg.1852, 476272.5.peg.3074, 476272.5.peg.2926

Subsystem: Starch and sucrose metabolism